One subsystem of Path2Models BMID000000142041, a genome-scale metabolic model of Streptococcus pneumoniae (strain AP200): 1 reaction.
The model assigns no subsystems; reactions are grouped by the KEGG pathway of their KEGG reaction, so a group may be only a fragment of its pathway. Arrows are two-way because the pipeline did not curate directions.

reaction | equation | compartment | EC | gene rule | PMID
2-trans,6-trans-farnesol:NADP+ 1-oxidoreductase | H(+) + (2E,6E)-farnesal + NADPH ⇌ (2E,6E)-farnesol + NADP(+) | intracellular | 1.1.1.216 | - | -

Subsystem: Insect hormone biosynthesis